Cardiolipin Biosynthesis CL(13:0/15:0/i-16:0/23:0) (SMP0666819)

Organism: Rattus norvegicus
Category: Metabolite Pathway / Metabolic
Propagated by homology from SMP0226105

Summary:
Cardiolipin (CL) is an important component of the inner mitochondrial membrane where it constitutes about 20% of the total lipid composition. It is essential for the optimal function of numerous enzymes that are involved in mitochondrial energy metabolism (Wikipedia). Cardiolipin biosynthesis occurs mainly in the mitochondria, but there also exists an alternative synthesis route for CDP-diacylglycerol that takes place in the endoplasmic reticulum. This second route may supplement this pathway. All membrane-localized enzymes are coloured dark green in the image. First, dihydroxyacetone phosphate (or glycerone phosphate) from glycolysis is used by the cytosolic enzyme glycerol-3-phosphate dehydrogenase [NAD(+)] to synthesize sn-glycerol 3-phosphate. Second, the mitochondrial outer membrane enzyme glycerol-3-phosphate acyltransferase esterifies an acyl-group to the sn-1 position of sn-glycerol 3-phosphate to form 1-acyl-sn-glycerol 3-phosphate (lysophosphatidic acid or LPA). Third, the enzyme 1-acyl-sn-glycerol-3-phosphate acyltransferase converts LPA into phosphatidic acid (PA or 1,2-diacyl-sn-glycerol 3-phosphate) by esterifying an acyl-group to the sn-2 position of the glycerol backbone. PA is then transferred to the inner mitochondrial membrane to continue cardiolipin synthesis. Fourth, magnesium-dependent phosphatidate cytidylyltransferase catalyzes the conversion of PA into CDP-diacylglycerol. Fifth, CDP-diacylglycerol--glycerol-3-phosphate 3-phosphatidyltransferase synthesizes phosphatidylglycerophosphate (PGP). Sixth, phosphatidylglycerophosphatase and protein-tyrosine phosphatase dephosphorylates PGP to form phosphatidylglycerol (PG). Last, cardiolipin synthase catalyzes the synthesis of cardiolipin by transferring a phosphatidyl group from a second CDP-diacylglycerol to PG. It requires a divalent metal cation cofactor.

References:
PMID 15057822, PMID 22673903, PMID 15489334, PMID 15632090